Reactions with no subsystem in an organism or community that the file does not name
Subsystem of bg11-EX_photon_e:127.48-EX_fe2_e:6.61eminus05-EX_fe3_e:6.02eminus05-wt_24h_30Context_Model (extrevaro/e-merlin), a genome-scale metabolic model of an organism or community that the file does not name. It holds 1 reaction and 2 genes.

- 2 H+ + 2 Reduced ferredoxin + Oxidized thioredoxin -> 2 Oxidized ferredoxin + Reduced thioredoxin in the cytosol. Ferredoxin thioredoxin reductase (EC 1.8.7.2), encoded by SGL_RS14680 and SGL_RS14935.